Pathway: Metabolic pathways - Brevibacillus aydinogluensis (part 7 of 7)
KEGG pathway bayd01100
Organism: Brevibacillus aydinogluensis (Prokaryotes > Bacteria > Bacilli > Brevibacillus)
Derived from the reference map by orthology, which does not show that the pathway is active here.
Only part of this genome's gene assignments is listed here.

[Further reactions]
* sn-Glycerol 3-phosphate <=> Glycerone phosphate. sn-Glycerol 3-phosphate + NAD+ <=> Glycerone phosphate + NADH + H+ (R00842, EC 1.1.1.94). Catalysed by glycerol-3-phosphate dehydrogenase (NAD(P)+): BSPP4475_11110.
* sn-Glycerol 3-phosphate <=> Glycerone phosphate. sn-Glycerol 3-phosphate + NADP+ <=> Glycerone phosphate + NADPH + H+ (R00844, EC 1.1.1.94). Catalysed by glycerol-3-phosphate dehydrogenase (NAD(P)+): BSPP4475_11110.
* sn-Glycerol 3-phosphate <=> Glycerol. ATP + Glycerol <=> ADP + sn-Glycerol 3-phosphate (R00847, EC 2.7.1.30). Catalysed by glycerol kinase: glpK (BSPP4475_06930).
* sn-Glycerol 3-phosphate <=> Glycerone phosphate. sn-Glycerol 3-phosphate + FAD <=> Glycerone phosphate + FADH2 (R00848, EC 1.1.5.3). Catalysed by glycerol-3-phosphate dehydrogenase: BSPP4475_06935, BSPP4475_16015.
* sn-Glycerol 3-phosphate <=> 1-Acyl-sn-glycerol 3-phosphate. Acyl phosphate + sn-Glycerol 3-phosphate <=> 1-Acyl-sn-glycerol 3-phosphate + Orthophosphate (R12241, EC 2.3.1.275). Catalysed by acyl phosphate:glycerol-3-phosphate acyltransferase: plsY (BSPP4475_11115).
* 1,2-Diacyl-sn-glycerol <=> Phosphatidate. ATP + 1,2-Diacyl-sn-glycerol <=> ADP + Phosphatidate (R02240, EC 2.7.1.107). Catalysed by diacylglycerol kinase (ATP): BSPP4475_12990; diacylglycerol kinase (ATP): BSPP4475_17765.
* 1,2-Diacyl-sn-glycerol <=> 3-D-Glucosyl-1,2-diacylglycerol. UDP-glucose + 1,2-Diacyl-sn-glycerol <=> UDP + 3-D-Glucosyl-1,2-diacylglycerol (R02689, EC 2.4.1.315). Catalysed by processive 1,2-diacylglycerol beta-glucosyltransferase: BSPP4475_05495, BSPP4475_19820.
* 3-D-Glucosyl-1,2-diacylglycerol <=> Diglucosyldiacylglycerol. 3-D-Glucosyl-1,2-diacylglycerol + UDP-glucose <=> Diglucosyldiacylglycerol + UDP (R04377, EC 2.4.1.315). Catalysed by processive 1,2-diacylglycerol beta-glucosyltransferase: BSPP4475_05495, BSPP4475_19820.
* Diglucosyldiacylglycerol <=> Glycerophosphoglycoglycerolipid. Phosphatidylglycerol + Diglucosyldiacylglycerol <=> 1,2-Diacyl-sn-glycerol + Glycerophosphoglycoglycerolipid (R05081, EC 2.7.8.20). Catalysed by lipoteichoic acid synthase: BSPP4475_12505.
* alpha-Kojibiosyldiacylglycerol <=> Glycerophosphoglycoglycerolipid. Phosphatidylglycerol + alpha-Kojibiosyldiacylglycerol <=> 1,2-Diacyl-sn-glycerol + Glycerophosphoglycoglycerolipid (R10849, EC 2.7.8.20). Catalysed by lipoteichoic acid synthase: BSPP4475_12505.
* N-Acetyl-D-glucosamine 6-phosphate <=> D-Glucosamine 6-phosphate. N-Acetyl-D-glucosamine 6-phosphate + H2O <=> D-Glucosamine 6-phosphate + Acetate (R02059, EC 3.5.1.25). Catalysed by N-acetylglucosamine-6-phosphate deacetylase: nagA (BSPP4475_04290).
* N-Acetyl-D-glucosamine 6-phosphate <=> N-Acetylmuramic acid 6-phosphate. (R)-Lactate + N-Acetyl-D-glucosamine 6-phosphate <=> N-Acetylmuramic acid 6-phosphate + H2O (R08555, EC 4.2.1.126). Catalysed by N-acetylmuramic acid 6-phosphate etherase: murQ (BSPP4475_15340).
* 3-(Methylthio)propanoate <=> 1,2-Dihydroxy-5-(methylthio)pent-1-en-3-one. 1,2-Dihydroxy-5-(methylthio)pent-1-en-3-one + Oxygen <=> 3-(Methylthio)propanoate + Formate + CO (R07363, EC 1.13.11.53). Catalysed by 1,2-dihydroxy-3-keto-5-methylthiopentene dioxygenase: BSPP4475_03360.
* Globotriaosylceramide <=> Globoside. H2O + Globoside <=> N-Acetyl-D-galactosamine + Globotriaosylceramide (R05963, EC 3.2.1.52). Catalysed by hexosaminidase: BSPP4475_15275.
* GM3 <=> GM2. GM2 + H2O <=> GM3 + N-Acetyl-D-galactosamine (R06004, EC 3.2.1.52). Catalysed by hexosaminidase: BSPP4475_15275.
* CDP-diacylglycerol <=> Phosphatidylglycerophosphate. CDP-diacylglycerol + sn-Glycerol 3-phosphate <=> CMP + Phosphatidylglycerophosphate (R01801, EC 2.7.8.5). Catalysed by CDP-diacylglycerol---glycerol-3-phosphate 3-phosphatidyltransferase: pgsA (BSPP4475_09300).
* Phosphatidylglycerophosphate <=> Phosphatidylglycerol. Phosphatidylglycerophosphate + H2O <=> Phosphatidylglycerol + Orthophosphate (R02029, EC 3.1.3.27). Catalysed by phosphatidylglycerophosphatase: yqeG (BSPP4475_13280).
* CDP-diacylglycerol + Phosphatidylglycerol <=> Cardiolipin. Phosphatidylglycerol + CDP-diacylglycerol <=> Cardiolipin + CMP (R02030, EC 2.7.8.41). Catalysed by cardiolipin synthase (CMP-forming): BSPP4475_01290.
* Cardiolipin <=> Phosphatidylglycerol. 2 Phosphatidylglycerol <=> Cardiolipin + Glycerol (R07390, EC 2.7.8.-). Catalysed by cardiolipin synthase A/B: cls (BSPP4475_00225).
* D-Glucose 6-phosphate <=> D-Glucose. ATP + D-Glucose <=> ADP + D-Glucose 6-phosphate (R00299, EC 2.7.1.2). Catalysed by glucokinase: BSPP4475_17770.
* D-Glucose 6-phosphate <=> D-Fructose 6-phosphate (R00771, EC 5.3.1.9). Catalysed by glucose-6-phosphate isomerase: BSPP4475_17380.
* D-Ornithine <=> 5-Amino-2-oxopentanoic acid. D-Ornithine + 2-Oxo acid <=> 5-Amino-2-oxopentanoic acid + D-Amino acid (R02459, EC 2.6.1.21). Catalysed by D-alanine transaminase: dat.
* Lactosylceramide sulfate <=> Gangliotriaosylceramide-II3 sulfate. Gangliotriaosylceramide-II3 sulfate + H2O <=> Lactosylceramide sulfate + N-Acetyl-D-galactosamine (R12963, EC 3.2.1.52). Catalysed by hexosaminidase: BSPP4475_15275.
* Glutathione <=> Cys-Gly. Glutathione + H2O <=> Cys-Gly + L-Glutamate (R00494, EC 3.4.19.13). Catalysed by gamma-glutamyltranspeptidase / glutathione hydrolase: ggt (BSPP4475_00695), ggt (BSPP4475_07320), BSPP4475_18170.
* Cys-Gly <=> Glycine + L-Cysteine. Cys-Gly + H2O <=> L-Cysteine + Glycine (R00899, EC 3.4.11.1). Catalysed by leucyl aminopeptidase: BSPP4475_03950.
* Glutathione <=> (5-L-Glutamyl)-L-amino acid. Glutathione + L-Amino acid <=> Cys-Gly + (5-L-Glutamyl)-L-amino acid (R01262, EC 2.3.2.2). Catalysed by gamma-glutamyltranspeptidase / glutathione hydrolase: ggt, BSPP4475_18170.
* R-S-Glutathione <=> R-S-Cysteinylglycine. R-S-Glutathione + H2O <=> R-S-Cysteinylglycine + L-Glutamate (R03916, EC 2.3.2.2). Catalysed by gamma-glutamyltranspeptidase / glutathione hydrolase: ggt, BSPP4475_18170.
* R-S-Cysteinylglycine <=> S-Substituted L-cysteine. R-S-Cysteinylglycine + H2O <=> S-Substituted L-cysteine + Glycine (R04951, EC 3.4.11.1). Catalysed by leucyl aminopeptidase: BSPP4475_03950.
* Nitroalkane <=> Nitrite. Ethylnitronate + Oxygen + Reduced FMN <=> Acetaldehyde + Nitrite + FMN + H2O (R00025, EC 1.13.12.16). Catalysed by nitronate monooxygenase: BSPP4475_04275.
* (R)-Malate <=> Pyruvate. (R)-Malate + NAD+ <=> Pyruvate + CO2 + NADH + H+ (R00215, EC 1.1.1.83). Catalysed by tartrate dehydrogenase/decarboxylase / D-malate dehydrogenase: BSPP4475_10485.
* 4-Hydroxy-2-oxoglutarate <=> Glyoxylate. 4-Hydroxy-2-oxoglutarate <=> Pyruvate + Glyoxylate (R00470, EC 4.1.3.42). Catalysed by 2-dehydro-3-deoxyphosphogluconate aldolase / (4S)-4-hydroxy-2-oxoglutarate aldolase: BSPP4475_08770.
* L-Asparagine <=> L-Aspartate. L-Asparagine + H2O <=> L-Aspartate + Ammonia (R00485, EC 3.5.1.1). Catalysed by L-asparaginase: BSPP4475_11185.
* L-Asparagine <=> L-Aspartate. ATP + L-Aspartate + L-Glutamine + H2O <=> AMP + Diphosphate + L-Asparagine + L-Glutamate (R00578, EC 6.3.5.4). Catalysed by asparagine synthase (glutamine-hydrolysing): asnB (BSPP4475_12435), asnB (BSPP4475_13225).
* ITP <=> IDP. ITP + H2O <=> IDP + Orthophosphate (R00719, EC 3.6.1.73). Catalysed by inosine/xanthosine triphosphatase: BSPP4475_05350.
* ITP <=> IMP. ITP + H2O <=> IMP + Diphosphate (R00720, EC 3.6.1.66). Catalysed by XTP/dITP diphosphohydrolase: BSPP4475_14170.
* ITP <=> IDP. ATP + IDP <=> ADP + ITP (R00722, EC 2.7.4.6). Catalysed by nucleoside-diphosphate kinase: ndk.
* Ethanol <=> Acetaldehyde. Ethanol + NAD+ <=> Acetaldehyde + NADH + H+ (R00754, EC 1.1.1.1). Catalysed by alcohol dehydrogenase, propanol-preferring: adhP.
* D-Ribose <=> D-Ribose 5-phosphate. ATP + D-Ribose <=> ADP + D-Ribose 5-phosphate (R01051, EC 2.7.1.15). Catalysed by ribokinase: rbsK (BSPP4475_04330), rbsK (BSPP4475_13510).
* ADP-ribose <=> D-Ribose 5-phosphate. ADP-ribose + H2O <=> AMP + D-Ribose 5-phosphate (R01054, EC 3.6.1.13, 3.6.1.-). Catalysed by ADP-ribose diphosphatase: BSPP4475_11475.
* Butanal <=> Butanoyl-CoA. Butanal + CoA + NAD+ <=> Butanoyl-CoA + NADH + H+ (R01172, EC 1.2.1.10). Catalysed by acetaldehyde dehydrogenase: BSPP4475_07460.
* O-Acetyl-L-homoserine <=> L-Homocysteine. O-Acetyl-L-homoserine + Hydrogen sulfide <=> L-Homocysteine + Acetate (R01287, EC 2.5.1.49). Catalysed by O-acetylhomoserine (thiol)-lyase: BSPP4475_18770.
* 2-Oxosuccinamate <=> Oxaloacetate. 2-Oxosuccinamate + H2O <=> Oxaloacetate + Ammonia (R00348, EC 3.5.1.3). Catalysed by omega-amidase: BSPP4475_12490.
* Acyl-[acyl-carrier protein] <=> trans-2,3-Dehydroacyl-[acyl-carrier protein]. Acyl-[acyl-carrier protein] + NADP+ <=> trans-2,3-Dehydroacyl-[acyl-carrier protein] + NADPH + H+ (R01404, EC 1.3.1.10, 1.3.1.104). Catalysed by enoyl-[acyl-carrier protein] reductase I: fabI; enoyl-[acyl-carrier protein] reductase III: fabL.
* 2-Dehydro-3-deoxy-D-xylonate <=> 2,5-Dioxopentanoate. 2-Dehydro-3-deoxy-D-xylonate <=> 2,5-Dioxopentanoate + H2O (R09186, EC 4.2.1.141). Catalysed by 2-dehydro-3-deoxy-D-arabinonate dehydratase: BSPP4475_08780.
* Cob(I)alamin <=> Cobamide coenzyme. ATP + Cob(I)alamin <=> Triphosphate + Cobamide coenzyme (R01492, EC 2.5.1.17). Catalysed by cob(I)alamin adenosyltransferase: BSPP4475_16770; cob(I)alamin adenosyltransferase: cobO.
* Deoxycytidine <=> dCMP. dCMP + H2O <=> Deoxycytidine + Orthophosphate (R01664, EC 3.1.3.5). Catalysed by 5'/3'-nucleotidase: surE; 5'-nucleotidase / UDP-sugar diphosphatase: BSPP4475_14075.
* Deoxycytidine <=> dCMP. ATP + Deoxycytidine <=> ADP + dCMP (R01666, EC 2.7.1.74). Catalysed by deoxyadenosine/deoxycytidine kinase: BSPP4475_12620.
* Butanoic acid <=> Butanoyl-CoA. Butanoyl-CoA + Acetate <=> Butanoic acid + Acetyl-CoA (R01179, EC 2.8.3.8). Catalysed by acetate CoA/acetoacetate CoA-transferase alpha subunit: BSPP4475_12795; acetate CoA/acetoacetate CoA-transferase beta subunit: atoA.
* (R)-S-Lactoylglutathione <=> (R)-Lactate. (R)-S-Lactoylglutathione + H2O <=> Glutathione + (R)-Lactate (R01736, EC 3.1.2.6). Catalysed by hydroxyacylglutathione hydrolase: BSPP4475_06440.
* 2-Keto-D-gluconic acid <=> D-Gluconic acid. D-Gluconic acid + NADP+ <=> 2-Keto-D-gluconic acid + NADPH + H+ (R01739, EC 1.1.1.215). Catalysed by glyoxylate/hydroxypyruvate/2-ketogluconate reductase: BSPP4475_08715.
* O-Acetyl-L-homoserine <=> L-Homoserine. Acetyl-CoA + L-Homoserine <=> CoA + O-Acetyl-L-homoserine (R01776, EC 2.3.1.31). Catalysed by homoserine O-succinyltransferase/O-acetyltransferase: metA.
* O-Acetyl-L-homoserine <=> L-Homocysteine. O-Acetyl-L-homoserine + Thiosulfate + Thioredoxin + H+ <=> L-Homocysteine + Sulfite + Thioredoxin disulfide + Acetate (R02026). Catalysed by cystathionine gamma-synthase: BSPP4475_06400; O-acetylhomoserine (thiol)-lyase: BSPP4475_18770.
* D-Mannitol 1-phosphate <=> D-Fructose 6-phosphate. D-Mannitol 1-phosphate + NAD+ <=> D-Fructose 6-phosphate + NADH + H+ (R00758, EC 1.1.1.17). Catalysed by mannitol-1-phosphate 5-dehydrogenase: BSPP4475_00540.
* (S)-Lactaldehyde <=> Methylglyoxal. (S)-Lactaldehyde + NADP+ <=> Methylglyoxal + NADPH + H+ (R02260, EC 1.1.1.283). Catalysed by methylglyoxal/glyoxal reductase: BSPP4475_04995.
* Nicotinamide-beta-riboside <=> Nicotinamide. Nicotinamide-beta-riboside + Orthophosphate <=> Nicotinamide + alpha-D-Ribose 1-phosphate (R02294, EC 2.4.2.1). Catalysed by purine-nucleoside phosphorylase: BSPP4475_11435; purine-nucleoside phosphorylase: deoD.
* Nicotinamide-beta-riboside <=> Nicotinamide D-ribonucleotide. Nicotinamide D-ribonucleotide + H2O <=> Nicotinamide-beta-riboside + Orthophosphate (R02323, EC 3.1.3.5). Catalysed by 5'/3'-nucleotidase: surE; 5'-nucleotidase / UDP-sugar diphosphatase: BSPP4475_14075.
* Nicotinamide D-ribonucleotide <=> NAD+. ATP + Nicotinamide D-ribonucleotide <=> Diphosphate + NAD+ (R00137, EC 2.7.7.18). Catalysed by nicotinate-nucleotide adenylyltransferase: BSPP4475_13260.
* Deoxycytidine <=> Deoxyuridine. Deoxycytidine + H2O <=> Deoxyuridine + Ammonia (R02485, EC 3.5.4.5). Catalysed by cytidine deaminase: BSPP4475_12985.
* Deoxyuridine <=> dUMP. ATP + Deoxyuridine <=> ADP + dUMP (R02099, EC 2.7.1.21). Catalysed by thymidine kinase: BSPP4475_01025.
* Deoxyuridine <=> dUMP. dUMP + H2O <=> Deoxyuridine + Orthophosphate (R02102, EC 3.1.3.5). Catalysed by 5'/3'-nucleotidase: surE; 5'-nucleotidase / UDP-sugar diphosphatase: BSPP4475_14075.
* Deoxyuridine <=> Uracil. Deoxyuridine + Orthophosphate <=> Uracil + 2-Deoxy-D-ribose 1-phosphate (R02484, EC 2.4.2.2, 2.4.2.3, 2.4.2.1). Catalysed by pyrimidine-nucleoside phosphorylase: BSPP4475_11430; uridine phosphorylase: BSPP4475_00650; purine-nucleoside phosphorylase: BSPP4475_11435; purine-nucleoside phosphorylase: deoD.
* (R)-S-Lactoylglutathione <=> Methylglyoxal. (R)-S-Lactoylglutathione <=> Glutathione + Methylglyoxal (R02530, EC 4.4.1.5). Catalysed by lactoylglutathione lyase: BSPP4475_03650.
* 2-Keto-D-gluconic acid <=> 6-Phospho-2-dehydro-D-gluconate. ATP + 2-Keto-D-gluconic acid <=> ADP + 6-Phospho-2-dehydro-D-gluconate (R02658, EC 2.7.1.13). Catalysed by dehydrogluconokinase: BSPP4475_08765.
* Mannitol <=> D-Mannitol 1-phosphate. Protein N(pi)-phospho-L-histidine + Mannitol <=> Protein histidine + D-Mannitol 1-phosphate (R02704, EC 2.7.1.197). Catalysed by mannitol PTS system EIIA component: BSPP4475_00535; mannitol PTS system EIICBA or EIICB component: BSPP4475_00525.
* beta-D-Fructose 6-phosphate <=> alpha-D-Glucose 6-phosphate. alpha-D-Glucose 6-phosphate <=> beta-D-Fructose 6-phosphate (R02740, EC 5.3.1.9). Catalysed by glucose-6-phosphate isomerase: BSPP4475_17380.
* 2-Deoxy-D-ribose 1-phosphate <=> 2-Deoxy-D-ribose 5-phosphate (R02749, EC 5.4.2.7). Catalysed by phosphopentomutase: deoB.
* 2-Deoxy-D-ribose 5-phosphate <=> D-Glyceraldehyde 3-phosphate. 2-Deoxy-D-ribose 5-phosphate <=> D-Glyceraldehyde 3-phosphate + Acetaldehyde (R01066, EC 4.1.2.4). Catalysed by deoxyribose-phosphate aldolase: deoC (BSPP4475_13085).
* 2-Deoxy-D-ribose 5-phosphate <=> Deoxyribose. 2-Deoxy-D-ribose 5-phosphate + ADP <=> Deoxyribose + ATP (R02750, EC 2.7.1.15). Catalysed by ribokinase: rbsK.
* 3-Oxoacyl-[acyl-carrier protein] <=> (3R)-3-Hydroxyacyl-[acyl-carrier protein]. (3R)-3-Hydroxyacyl-[acyl-carrier protein] + NADP+ <=> 3-Oxoacyl-[acyl-carrier protein] + NADPH + H+ (R02767, EC 1.1.1.100). Catalysed by 3-oxoacyl-[acyl-carrier protein] reductase: fabG, BSPP4475_09275, BSPP4475_10475, BSPP4475_10680, BSPP4475_17720.
* (3R)-3-Hydroxyacyl-[acyl-carrier protein] <=> trans-2,3-Dehydroacyl-[acyl-carrier protein]. (3R)-3-Hydroxyacyl-[acyl-carrier protein] <=> trans-2,3-Dehydroacyl-[acyl-carrier protein] + H2O (R10208, EC 4.2.1.59). Catalysed by 3-hydroxyacyl-[acyl-carrier-protein] dehydratase: fabZ.
* UDP-N-acetylmuramoyl-L-alanine <=> UDP-N-acetylmuramoyl-L-alanyl-D-glutamate. ATP + UDP-N-acetylmuramoyl-L-alanine + D-Glutamate <=> ADP + Orthophosphate + UDP-N-acetylmuramoyl-L-alanyl-D-glutamate (R02783, EC 6.3.2.9). Catalysed by UDP-N-acetylmuramoylalanine--D-glutamate ligase: murD (BSPP4475_06580).
* UDP-N-acetylmuramoyl-L-alanyl-gamma-D-glutamyl-L-lysine <=> UDPMurNAc(oyl-L-Ala-D-gamma-Glu-L-Lys-D-Ala-D-Ala). ATP + UDP-N-acetylmuramoyl-L-alanyl-gamma-D-glutamyl-L-lysine + D-Alanyl-D-alanine <=> ADP + Orthophosphate + UDPMurNAc(oyl-L-Ala-D-gamma-Glu-L-Lys-D-Ala-D-Ala) (R04573, EC 6.3.2.10). Catalysed by UDP-N-acetylmuramoyl-tripeptide--D-alanyl-D-alanine ligase: BSPP4475_13045.
* UDPMurNAc(oyl-L-Ala-D-gamma-Glu-L-Lys-D-Ala-D-Ala) <=> MurAc(oyl-L-Ala-D-gamma-Glu-L-Lys-D-Ala-D-Ala)-diphospho-undecaprenol. UDPMurNAc(oyl-L-Ala-D-gamma-Glu-L-Lys-D-Ala-D-Ala) + di-trans,poly-cis-Undecaprenyl phosphate <=> UMP + MurAc(oyl-L-Ala-D-gamma-Glu-L-Lys-D-Ala-D-Ala)-diphospho-undecaprenol (R05629, EC 2.7.8.13). Catalysed by phospho-N-acetylmuramoyl-pentapeptide-transferase: mraY.
* MurAc(oyl-L-Ala-D-gamma-Glu-L-Lys-D-Ala-D-Ala)-diphospho-undecaprenol <=> Undecaprenyl-diphospho-N-acetylmuramoyl-(N-acetylglucosamine)-L-alanyl-gamma-D-glutamyl-L-lysyl-D-alanyl-D-alanine. MurAc(oyl-L-Ala-D-gamma-Glu-L-Lys-D-Ala-D-Ala)-diphospho-undecaprenol + UDP-N-acetyl-alpha-D-glucosamine <=> Undecaprenyl-diphospho-N-acetylmuramoyl-(N-acetylglucosamine)-L-alanyl-gamma-D-glutamyl-L-lysyl-D-alanyl-D-alanine + UDP (R05662, EC 2.4.1.227). Catalysed by UDP-N-acetylglucosamine--N-acetylmuramyl-(pentapeptide) pyrophosphoryl-undecaprenol N-acetylglucosamine transferase: murG.
* XTP <=> Xanthosine 5'-phosphate. XTP + H2O <=> Xanthosine 5'-phosphate + Diphosphate (R02720, EC 3.6.1.66). Catalysed by XTP/dITP diphosphohydrolase: BSPP4475_14170.
* Pantetheine <=> Pantetheine 4'-phosphate. ATP + Pantetheine <=> ADP + Pantetheine 4'-phosphate (R02971, EC 2.7.1.33). Catalysed by type I pantothenate kinase: coaA; type III pantothenate kinase: BSPP4475_20055.
* UDP-N-acetylmuramoyl-L-alanine <=> UDP-N-acetylmuramate. ATP + UDP-N-acetylmuramate + L-Alanine <=> ADP + Orthophosphate + UDP-N-acetylmuramoyl-L-alanine (R03193, EC 6.3.2.8). Catalysed by UDP-N-acetylmuramate--alanine ligase: murC (BSPP4475_13995).
* O-Acetyl-L-homoserine <=> L-Cystathionine. O-Acetyl-L-homoserine + L-Cysteine <=> L-Cystathionine + Acetate (R03217, EC 2.5.1.48). Catalysed by cystathionine gamma-synthase: BSPP4475_06400.
* 3-Hydroxyphenylacetate <=> 3,4-Dihydroxyphenylacetate. 3-Hydroxyphenylacetate + Oxygen + NADH + H+ <=> 3,4-Dihydroxyphenylacetate + NAD+ + H2O (R03299, EC 1.14.14.9). Catalysed by anthranilate 3-monooxygenase (FAD) / 4-hydroxyphenylacetate 3-monooxygenase: hpaB; FAD reductase [NAD(P)H]: BSPP4475_07425.
* 2',3'-Cyclic AMP <=> 3'-AMP. 2',3'-Cyclic AMP + H2O <=> 3'-AMP (R03537, EC 3.1.4.16). Catalysed by 2',3'-cyclic-nucleotide 2'-phosphodiesterase / 3'-nucleotidase: BSPP4475_13820; 2',3'-cyclic-nucleotide 2'-phosphodiesterase: BSPP4475_09335.
* 3'-AMP <=> Adenosine. 3'-AMP + H2O <=> Adenosine + Orthophosphate (R01562, EC 3.1.3.6). Catalysed by 2',3'-cyclic-nucleotide 2'-phosphodiesterase / 3'-nucleotidase: BSPP4475_13820; 5'/3'-nucleotidase: surE.
* 2',3'-Cyclic UMP <=> 3'-UMP. 2',3'-Cyclic UMP + H2O <=> 3'-UMP (R03538, EC 3.1.4.16). Catalysed by 2',3'-cyclic-nucleotide 2'-phosphodiesterase / 3'-nucleotidase: BSPP4475_13820; 2',3'-cyclic-nucleotide 2'-phosphodiesterase: BSPP4475_09335.
* 3'-UMP <=> Uridine. 3'-UMP + H2O <=> Uridine + Orthophosphate (R01877, EC 3.1.3.6). Catalysed by 2',3'-cyclic-nucleotide 2'-phosphodiesterase / 3'-nucleotidase: BSPP4475_13820; 5'/3'-nucleotidase: surE.
* Carbamate <=> Carbamoyl phosphate. ATP + Carbamate <=> ADP + Carbamoyl phosphate (R01395, EC 6.3.5.5). Catalysed by carbamoyl-phosphate synthase large subunit: BSPP4475_02235, carB; carbamoyl-phosphate synthase small subunit: BSPP4475_02230, BSPP4475_06875.
* D-Allose 6-phosphate <=> D-Allulose 6-phosphate (R09030, EC 5.3.1.6). Catalysed by ribose 5-phosphate isomerase B: rpiB.
* L-Selenocysteine <=> L-Alanine + Hydrogen selenide. L-Selenocysteine + Reduced acceptor <=> Hydrogen selenide + L-Alanine + Acceptor (R03599, EC 4.4.1.16). Catalysed by cysteine desulfurase / selenocysteine lyase: BSPP4475_03505.
* Selenophosphoric acid <=> L-Selenocysteinyl-tRNA(Sec). L-Seryl-tRNA(Sec) + Selenophosphoric acid <=> L-Selenocysteinyl-tRNA(Sec) + Orthophosphate (R08219, EC 2.9.1.1). Catalysed by L-seryl-tRNA(Ser) seleniumtransferase: BSPP4475_14395.
* Glutaminyl-tRNA <=> L-Glutamine. ATP + L-Glutamine + tRNA(Gln) <=> AMP + Diphosphate + Glutaminyl-tRNA (R03652, EC 6.1.1.18). Catalysed by glutaminyl-tRNA synthetase: BSPP4475_00700.
* Phylloquinone <=> Phylloquinol. Phylloquinone + NADH + H+ <=> Phylloquinol + NAD+ (R03816, EC 1.6.5.2). Catalysed by NAD(P)H dehydrogenase (quinone): BSPP4475_00715, BSPP4475_12705.
* Glutaminyl-tRNA <=> L-Glutamyl-tRNA(Gln). Glutaminyl-tRNA + L-Glutamate + Orthophosphate + ADP <=> L-Glutamyl-tRNA(Gln) + L-Glutamine + ATP + H2O (R03905, EC 6.3.5.7). Catalysed by aspartyl-tRNA(Asn)/glutamyl-tRNA(Gln) amidotransferase subunit A: gatA (BSPP4475_17810); aspartyl-tRNA(Asn)/glutamyl-tRNA(Gln) amidotransferase subunit B: gatB (BSPP4475_17805); aspartyl-tRNA(Asn)/glutamyl-tRNA(Gln) amidotransferase subunit C: gatC (BSPP4475_17815).
* L-Glutamyl-tRNA(Gln) <=> L-Glutamate. ATP + L-Glutamate + tRNA(Gln) <=> AMP + Diphosphate + L-Glutamyl-tRNA(Gln) (R03651, EC 6.1.1.24). Catalysed by nondiscriminating glutamyl-tRNA synthetase: gltX.
* 2',3'-Cyclic CMP <=> 3'-CMP. 2',3'-Cyclic CMP + H2O <=> 3'-CMP (R03929, EC 3.1.4.16). Catalysed by 2',3'-cyclic-nucleotide 2'-phosphodiesterase / 3'-nucleotidase: BSPP4475_13820; 2',3'-cyclic-nucleotide 2'-phosphodiesterase: BSPP4475_09335.
* 3'-CMP <=> Cytidine. 3'-CMP + H2O <=> Cytidine + Orthophosphate (R02370, EC 3.1.3.6). Catalysed by 2',3'-cyclic-nucleotide 2'-phosphodiesterase / 3'-nucleotidase: BSPP4475_13820; 5'/3'-nucleotidase: surE.
* Globoside <=> alpha-D-Galactosyl-(1->4)-beta-D-galactosyl-(1->4)-beta-D-glucosyl-(1<->1)-ceramide. alpha-D-Galactosyl-(1->4)-beta-D-galactosyl-(1->4)-beta-D-glucosyl-(1<->1)-ceramide + N-Acetyl-D-galactosamine <=> Globoside + H2O (R04184, EC 3.2.1.52). Catalysed by hexosaminidase: BSPP4475_15275.
* 2-Methylbut-2-enoyl-CoA <=> (S)-2-Methylbutanoyl-CoA. (S)-2-Methylbutanoyl-CoA + Acceptor <=> 2-Methylbut-2-enoyl-CoA + Reduced acceptor (R03172, EC 1.3.8.1). Catalysed by butyryl-CoA dehydrogenase: BSPP4475_00930.
* N-Acetyl-D-galactosaminyl-(N-acetylneuraminyl)-D-galactosyl-D-glucosylceramide <=> GM3. N-Acetyl-D-galactosaminyl-(N-acetylneuraminyl)-D-galactosyl-D-glucosylceramide + H2O <=> GM3 + N-Acetyl-D-galactosamine (R04586, EC 3.2.1.52). Catalysed by hexosaminidase: BSPP4475_15275.
* L-Selenocysteine <=> L-Selenocystathionine. O-Phosphorylhomoserine + L-Selenocysteine <=> L-Selenocystathionine + Orthophosphate (R04944, EC 2.5.1.48). Catalysed by cystathionine gamma-synthase: BSPP4475_06400.
* L-Selenocystathionine <=> Selenohomocysteine. L-Selenocystathionine + H2O <=> Selenohomocysteine + Ammonia + Pyruvate (R04941, EC 4.4.1.13). Catalysed by cysteine-S-conjugate beta-lyase: BSPP4475_06405; cysteine-S-conjugate beta-lyase: BSPP4475_12060.
* Selenohomocysteine <=> L-Selenomethionine. Selenohomocysteine + 5-Methyltetrahydropteroyltri-L-glutamate <=> L-Selenomethionine + Tetrahydropteroyltri-L-glutamate (R09365, EC 2.1.1.13). Catalysed by 5-methyltetrahydrofolate--homocysteine methyltransferase: metH; methionine synthase / methylenetetrahydrofolate reductase (NADH): BSPP4475_12370.
* L-Selenomethionine <=> Methaneselenol. L-Selenomethionine + H2O <=> Methaneselenol + Ammonia + 2-Oxobutanoate (R04770, EC 4.4.1.11). Catalysed by methionine-gamma-lyase: BSPP4475_09655.
* L-Selenomethionine <=> Selenomethionyl-tRNA(Met). ATP + L-Selenomethionine + tRNA(Met) <=> AMP + Diphosphate + Selenomethionyl-tRNA(Met) (R04773, EC 6.1.1.10). Catalysed by methionyl-tRNA synthetase: metG (BSPP4475_20305).
* L-Selenocysteine <=> L-Selenocystathionine. O-Succinyl-L-homoserine + L-Selenocysteine <=> L-Selenocystathionine + Succinate (R04946, EC 2.5.1.48). Catalysed by cystathionine gamma-synthase: BSPP4475_06400.
* GA2 <=> Lactosylceramide. GA2 + H2O <=> Lactosylceramide + N-Acetyl-D-galactosamine (R03492, EC 3.2.1.52). Catalysed by hexosaminidase: BSPP4475_15275.
* 2',3'-Cyclic GMP <=> Guanosine 3'-phosphate. 2',3'-Cyclic GMP + H2O <=> Guanosine 3'-phosphate (R05135, EC 3.1.4.16). Catalysed by 2',3'-cyclic-nucleotide 2'-phosphodiesterase / 3'-nucleotidase: BSPP4475_13820; 2',3'-cyclic-nucleotide 2'-phosphodiesterase: BSPP4475_09335.
* Guanosine 3'-phosphate <=> Guanosine. Guanosine 3'-phosphate + H2O <=> Guanosine + Orthophosphate (R02148, EC 3.1.3.6). Catalysed by 2',3'-cyclic-nucleotide 2'-phosphodiesterase / 3'-nucleotidase: BSPP4475_13820; 5'/3'-nucleotidase: surE.
* trans-3-Chloroallyl aldehyde <=> trans-3-Chloro-2-propene-1-ol. trans-3-Chloro-2-propene-1-ol + NAD+ <=> trans-3-Chloroallyl aldehyde + NADH + H+ (R05233, EC 1.1.1.1). Catalysed by alcohol dehydrogenase, propanol-preferring: adhP.
* cis-3-Chloroallyl aldehyde <=> cis-3-Chloro-2-propene-1-ol. cis-3-Chloro-2-propene-1-ol + NAD+ <=> cis-3-Chloroallyl aldehyde + NADH + H+ (R05234, EC 1.1.1.1). Catalysed by alcohol dehydrogenase, propanol-preferring: adhP.
* Chloroacetic acid <=> Glycolate. Chloroacetic acid + H2O <=> Glycolate + Hydrochloric acid (R05287, EC 3.8.1.2). Catalysed by 2-haloacid dehalogenase: BSPP4475_17165.
* (R,R)-Tartaric acid <=> 2-Hydroxy-3-oxosuccinate. (R,R)-Tartaric acid + NAD+ <=> 2-Hydroxy-3-oxosuccinate + NADH + H+ (R06180, EC 1.1.1.93). Catalysed by tartrate dehydrogenase/decarboxylase / D-malate dehydrogenase: BSPP4475_10485.
* (R)-Lipoate <=> Lipoyl-AMP. ATP + (R)-Lipoate <=> Diphosphate + Lipoyl-AMP (R07770, EC 6.3.1.20). Catalysed by lipoate---protein ligase: BSPP4475_15545.
* FADH2 <=> FAD. FAD + NADPH + H+ <=> FADH2 + NADP+ (R09520, EC 1.5.1.45). Catalysed by FAD reductase [NAD(P)H]: BSPP4475_07425.
* FADH2 <=> FAD. FADH2 + NAD+ <=> FAD + NADH + H+ (R09748, EC 1.5.1.45). Catalysed by FAD reductase [NAD(P)H]: BSPP4475_07425.
* 1D-chiro-Inositol <=> 1-Keto-D-chiro-inositol. 1D-chiro-Inositol + NAD+ <=> 1-Keto-D-chiro-inositol + NADH + H+ (R09951, EC 1.1.1.369). Catalysed by myo-inositol 2-dehydrogenase / D-chiro-inositol 1-dehydrogenase: BSPP4475_06070.
* scyllo-Inositol <=> 2,4,6/3,5-Pentahydroxycyclohexanone. scyllo-Inositol + NAD+ <=> 2,4,6/3,5-Pentahydroxycyclohexanone + NADH + H+ (R09953, EC 1.1.1.370). Catalysed by scyllo-inositol 2-dehydrogenase (NAD+): BSPP4475_06075.
* (S)-2-Aminobutanoate <=> 2-Oxobutanoate. (S)-2-Aminobutanoate + 2-Oxoglutarate <=> 2-Oxobutanoate + L-Glutamate (R10991, EC 2.6.1.42). Catalysed by branched-chain amino acid aminotransferase: BSPP4475_13340.
* (R)-Lipoate <=> Enzyme N6-(lipoyl)lysine. ATP + (R)-Lipoate + [Lipoyl-carrier protein]-L-lysine <=> Protein N6-(lipoyl)lysine + AMP + Diphosphate (R11143, EC 6.3.1.20). Catalysed by lipoate---protein ligase: BSPP4475_15545.
* Acyl-[acyl-carrier protein] <=> Acyl phosphate. Acyl-[acyl-carrier protein] + Orthophosphate <=> Acyl phosphate + Acyl-carrier protein (R12240, EC 2.3.1.274). Catalysed by phosphate acyltransferase: plsX (BSPP4475_07585).
* (R)-Lipoate <=> Lipoylprotein. ATP + (R)-Lipoate + Glycine cleavage system H <=> Lipoylprotein + AMP + Diphosphate (R12433, EC 6.3.1.20). Catalysed by lipoate---protein ligase: BSPP4475_15545.
* Dihydrolipoate <=> Dihydrolipoyl-AMP. ATP + Dihydrolipoate <=> Dihydrolipoyl-AMP + Diphosphate (R12434). Catalysed by lipoate---protein ligase: BSPP4475_15545.
* Acyl-[acyl-carrier protein] + Malonyl-[acyl-carrier protein] <=> 3-Oxoacyl-[acyl-carrier protein] + CO2 + Acyl-carrier protein (R02768, EC 2.3.1.179). Catalysed by 3-oxoacyl-[acyl-carrier-protein] synthase II: fabF.

[Other genes on the map]
* atpB (BSPP4475_01140): F-type H+-transporting ATPase subunit a [K02108]
* atpF (BSPP4475_01150): F-type H+-transporting ATPase subunit b [K02109]
* atpE (BSPP4475_01145): F-type H+-transporting ATPase subunit c [K02110]
* atpA (BSPP4475_01160): F0F1 ATP synthase subunit alpha [K02111; EC 7.1.2.2, 7.2.2.1]
* atpD (BSPP4475_01170): F0F1 ATP synthase subunit beta [K02112; EC 7.1.2.2, 7.2.2.1]
* atpG (BSPP4475_01165): F-type H+-transporting ATPase subunit gamma [K02115]
* BSPP4475_00950: Cytochrome C [K02274; EC 7.1.1.9]
* ctaD (BSPP4475_02990): cytochrome c oxidase subunit I [K02274; EC 7.1.1.9]
* BSPP4475_18985: Cytochrome C [K02274; EC 7.1.1.9]
* BSPP4475_00955: Cytochrome C oxidase subunit II [K02275; EC 7.1.1.9]
* coxB (BSPP4475_02985): cytochrome c oxidase subunit II [K02275; EC 7.1.1.9]
* BSPP4475_03880: Quinol oxidase [K02275; EC 7.1.1.9]
* BSPP4475_18990: Bo3-type cytochrome c oxidase [K02275; EC 7.1.1.9]
* BSPP4475_02995: Cytochrome B oxidoreductase [K02276; EC 7.1.1.9]
* BSPP4475_03000: Cytochrome C oxidase subunit IV [K02277; EC 7.1.1.9]
* cyoC (BSPP4475_15775): cytochrome o ubiquinol oxidase subunit III [K02299]
* cyoD (BSPP4475_15770): cytochrome o ubiquinol oxidase subunit IV [K02300]
* nagB (BSPP4475_04185): glucosamine-6-phosphate deaminase [K02564; EC 3.5.99.6]
* BSPP4475_03850: NADH dehydrogenase [K03885; EC 1.6.5.9]
* ndh (BSPP4475_03910): NADH dehydrogenase, FAD-containing subunit [K03885; EC 1.6.5.9]
* BSPP4475_10895: Menaquinol-cytochrome c reductase iron-sulfur subunit [K03886; EC 7.1.1.8]
* qcrB (BSPP4475_10890): cytochrome b6 [K03887; EC 7.1.1.8]
* BSPP4475_10885: Cytochrome C oxidase Cbb3 [K03888; EC 7.1.1.8]
* BSPP4475_05185: Penicillin-binding protein [K05366; EC 2.4.99.28, 3.4.16.4]
* BSPP4475_10255: Peptidase S11 [K07258; EC 3.4.16.4]
* BSPP4475_11310: serine-type D-Ala-D-Ala carboxypeptidase [K07258; EC 3.4.16.4]
* BSPP4475_11390: serine-type D-Ala-D-Ala carboxypeptidase [K07258; EC 3.4.16.4]
* BSPP4475_20565: serine-type D-Ala-D-Ala carboxypeptidase [K07258; EC 3.4.16.4]
* dacB (BSPP4475_10090): D-alanyl-D-alanine carboxypeptidase/D-alanyl-D-alanine-endopeptidase [K07259; EC 3.4.16.4, 3.4.21.-]
* BSPP4475_07325: Peptidase [K07260; EC 3.4.17.14]
* vanY (BSPP4475_08385): VanY-A/VanY-F/VanY-M family D-Ala-D-Ala carboxypeptidase [K07260; EC 3.4.17.14]
* BSPP4475_04835: Penicillin-binding protein [K12555; EC 2.4.99.28, 3.4.16.4]
* BSPP4475_00845: Carboxypeptidase [K21464; EC 2.4.99.28, 3.4.16.4]

[Modules complete in this genome]
* Lysine biosynthesis, DAP aminotransferase pathway, aspartate => lysine (M00527)
* Valine/isoleucine biosynthesis, pyruvate => valine / 2-oxobutanoate => isoleucine (M00019)
* Cysteine biosynthesis, serine => cysteine (M00021)
* Shikimate pathway, phosphoenolpyruvate + erythrose-4P => chorismate (M00022)
* C10-C20 isoprenoid biosynthesis, bacteria (M00364)
* Ornithine biosynthesis, glutamate => ornithine (M00028)
* Pyrimidine degradation, uracil => beta-alanine, thymine => 3-aminoisobutanoate (M00046)
* De novo purine biosynthesis, PRPP + glutamine => IMP (M00048)
* Adenine ribonucleotide biosynthesis, IMP => ADP,ATP (M00049)
* Guanine ribonucleotide biosynthesis, IMP => GDP,GTP (M00050)
* Pyrimidine ribonucleotide biosynthesis, UMP => UDP/UTP,CDP/CTP (M00052)
* Deoxyribonucleotide biosynthesis, ADP/GDP/CDP/UDP => dATP/dGTP/dCTP/dUTP (M00053)
* Methionine salvage pathway (M00034)
* beta-Oxidation, acyl-CoA synthesis (M00086)
* Polyamine biosynthesis, arginine => agmatine => putrescine => spermidine (M00133)
* Histidine degradation, histidine => N-formiminoglutamate => glutamate (M00045)
* Citrate cycle, first carbon oxidation, oxaloacetate => 2-oxoglutarate (M00010)
* Citrate cycle, second carbon oxidation, 2-oxoglutarate => oxaloacetate (M00011)
* Glyoxylate cycle (M00012)
* Glycolysis, core module involving three-carbon compounds (M00002)
* Gluconeogenesis, oxaloacetate => fructose-6P (M00003)
* PRPP biosynthesis, ribose-5P => PRPP (M00005)
* Glycolysis (Embden-Meyerhof pathway), glucose => pyruvate (M00001)
* NAD biosynthesis, aspartate => quinolinate => NAD (M00115)
* Pantothenate biosynthesis, valine/L-aspartate => pantothenate (M00119)
* Pentose phosphate pathway, non-oxidative phase, fructose-6P => ribose-5P (M00007)
* Proline biosynthesis, glutamate => proline (M00015)
* Methionine biosynthesis, aspartate => homoserine => methionine (M00017)
* Threonine biosynthesis, aspartate => homoserine => threonine (M00018)
* Coenzyme A biosynthesis, pantothenate => CoA (M00120)
* Biotin biosynthesis, pimeloyl-ACP/CoA => biotin (M00123)
* Cytochrome bc1 complex respiratory unit (M00151)
* Cytochrome c oxidase, prokaryotes (M00155)
* Glycine cleavage system (M00621)
* UDP-Gal biosynthesis, Gal => UDP-Gal (M00554)
* Isoleucine biosynthesis, threonine => 2-oxobutanoate => isoleucine (M00570)
* Pimeloyl-ACP biosynthesis, BioC-BioH pathway, malonyl-ACP => pimeloyl-ACP (M00572)
* F-type ATPase, prokaryotes and chloroplasts (M00157)
* Leucine biosynthesis, 2-oxoisovalerate => 2-oxoisocaproate (M00432)
* Fatty acid biosynthesis, initiation (M00082)
* Fatty acid biosynthesis, elongation (M00083)
* Pyruvate oxidation, pyruvate => acetyl-CoA (M00307)
* Phosphatidylethanolamine (PE) biosynthesis, PA => PS => PE (M00093)
* Arginine biosynthesis, ornithine => arginine (M00844)
* Lipoic acid biosynthesis, animals and bacteria, octanoyl-ACP => dihydrolipoyl-H => dihydrolipoyl-E2 (M00883)
* Molybdenum cofactor biosynthesis, GTP => molybdenum cofactor (M00880)
* Pyrimidine deoxyribonucleotide biosynthesis, UDP => dTTP (M00938)
* Proline degradation, proline => glutamate (M00970)
* Proline metabolism (M00972)
* Heme biosynthesis, bacteria, glutamyl-tRNA => coproporphyrin III => heme (M00926)
* UDP-GlcNAc biosynthesis, prokaryotes, Fru-6P => UDP-GlcNAc (M00909)
* Pyridoxal phosphate biosynthesis, R5P + glyceraldehyde-3P + glutamine => pyridoxal-P (M00916)
* Thiamine salvage pathway, HMP/HET => TMP (M00899)
* UDP-MurNAc biosynthesis, Fru-6P => UDP-MurNAc (M00995)
* PreQ1 biosynthesis, GTP => 7-Aminomethyl-7-deazaguanine (M00988)
* UDP-GlcA/GalA biosynthesis, UDP-Glc => UDP-GlcA => UDP-GalA (M00999)
* UDP-ManNAcA biosynthesis, UDP-GlcNAc => UDP-ManNAcA (M01014)
* GDP-Man biosynthesis, Fru-6P => GDP-Man (M01000)
